Cardiolipin Biosynthesis CL(12:0/12:0/17:0/i-22:0) (SMP0189078)

Organism: Homo sapiens
Category: Metabolite Pathway / Metabolic

Summary:
Cardiolipin (CL) is an important component of the inner mitochondrial membrane where it constitutes about 20% of the total lipid composition. It is essential for the optimal function of numerous enzymes that are involved in mitochondrial energy metabolism (Wikipedia). Cardiolipin biosynthesis occurs mainly in the mitochondria, but there also exists an alternative synthesis route for CDP-diacylglycerol that takes place in the endoplasmic reticulum. This second route may supplement this pathway. All membrane-localized enzymes are coloured dark green in the image. First, dihydroxyacetone phosphate (or glycerone phosphate) from glycolysis is used by the cytosolic enzyme glycerol-3-phosphate dehydrogenase [NAD(+)] to synthesize sn-glycerol 3-phosphate. Second, the mitochondrial outer membrane enzyme glycerol-3-phosphate acyltransferase esterifies an acyl-group to the sn-1 position of sn-glycerol 3-phosphate to form 1-acyl-sn-glycerol 3-phosphate (lysophosphatidic acid or LPA). Third, the enzyme 1-acyl-sn-glycerol-3-phosphate acyltransferase converts LPA into phosphatidic acid (PA or 1,2-diacyl-sn-glycerol 3-phosphate) by esterifying an acyl-group to the sn-2 position of the glycerol backbone. PA is then transferred to the inner mitochondrial membrane to continue cardiolipin synthesis. Fourth, magnesium-dependent phosphatidate cytidylyltransferase catalyzes the conversion of PA into CDP-diacylglycerol. Fifth, CDP-diacylglycerol--glycerol-3-phosphate 3-phosphatidyltransferase synthesizes phosphatidylglycerophosphate (PGP). Sixth, phosphatidylglycerophosphatase and protein-tyrosine phosphatase dephosphorylates PGP to form phosphatidylglycerol (PG). Last, cardiolipin synthase catalyzes the synthesis of cardiolipin by transferring a phosphatidyl group from a second CDP-diacylglycerol to PG. It requires a divalent metal cation cofactor.

References:
PMID 16678169, PMID 21173190, PMID 22409430, PMID 16460752, PMID 24549054, PMID 7772607, PMID 14702039, PMID 17974005